output_orthofinder_from_ec042 (PaulineGHG/aucomana): L-isoleucine biosynthesis IV
Organism: an organism or community that the file does not name
3 reactions and 8 genes.

1. 2-aceto-2-hydroxy-butyrate synthase (ACETOOHBUTSYN-RXN)
   H+ + pyruvate + 2-oxobutanoate -> (S)-2-aceto-2-hydroxybutanoate + CO2  (cytosol)
   Genes: (SF0072) or (SF3843) or (SF0073) or (SF3844) or (SF3790) or (SF3791)

2. branched-chain amino-acid aminotransferase (BRANCHED-CHAINAMINOTRANSFERILEU-RXN)
   L-isoleucine + 2-oxoglutarate <-> L-glutamate + (3S)-3-methyl-2-oxopentanoate  (cytosol)
   Genes: SF3845

3. 2,3-Dihydroxy-3-methylvalerate dehydratase (DIHYDROXYMETVALDEHYDRAT-RXN)
   (R)-2,3-dihydroxy-3-methylpentanoate -> H2O + (3S)-3-methyl-2-oxopentanoate  (cytosol)
   Genes: SF3846